Model Exported from COBRA Toolbox (emilpaulitz/PCM): 5'-Deoxyadenosine salvage
Organism: an organism or community that the file does not name
3 reactions and 1 gene.

reaction | equation | compartment | EC | gene rule | PMID
phosph_5dAdo_h: 5'-Deoxyadenosine phosphorylase | Orthophosphate + 2 H+, proton + 5'-Deoxyadenosine -> Adenine + 5-Deoxyribose-1-phosphate | chloroplast | - | At5g53850 | -
isom_dR1P_h: D-5-Deoxyribose 1-phosphate isomerase | 5-Deoxyribose-1-phosphate -> 5-Deoxy-D-ribulose 1-phosphate | chloroplast | - | At5g53850 | -
R12612: 5-deoxy-D-ribulose 1-phosphate acetaldehyde-lyase (glycerone-phosphate-forming) | 5-Deoxy-D-ribulose 1-phosphate <-> 2 H+, proton + glycerone phosphate + Acetaldehyde | chloroplast | 4.1.2.62 | At5g53850 | -